Organism: Homo sapiens
Category: Metabolic

Steps
1. NADH + Dihydroxyacetone phosphate + Hydrogen Ion => NAD + Glycerol 3-phosphate; catalyst: Glycerol-3-phosphate dehydrogenase [NAD(+)], cytoplasmic (GPD1)
2. Pentadecanoyl-CoA + Glycerol 3-phosphate => Coenzyme A + LPA(15:0/0:0); catalyst: Glycerol-3-phosphate acyltransferase 1, mitochondrial (GPAM)
3. Docosanoyl-CoA + LPA(15:0/0:0) => Coenzyme A + PA(15:0/22:0); catalyst: 1-acyl-sn-glycerol-3-phosphate acyltransferase alpha (AGPAT1)
4. PA(15:0/22:0) + Water => DG(15:0/22:0/0:0) + Phosphate; catalyst: Phosphatidate phosphatase LPIN1 (LPIN1)
5. Clupanodonoyl-CoA + DG(15:0/22:0/0:0) => Coenzyme A + TG(15:0/22:0/22:5(7Z,10Z,13Z,16Z,19Z)); catalyst: Diacylglycerol O-acyltransferase 1 (DGAT1)

Linked pathways
Glycolysis via Dihydroxyacetone phosphate

Proteins
Glycerol-3-phosphate acyltransferase 1, mitochondrial (GPAM, Q9HCL2); Glycerol-3-phosphate dehydrogenase [NAD(+)], cytoplasmic (GPD1, P21695); 1-acyl-sn-glycerol-3-phosphate acyltransferase alpha (AGPAT1, Q99943); Diacylglycerol O-acyltransferase 1 (DGAT1, O75907); Phosphatidate phosphatase LPIN1 (LPIN1, Q14693)

Metabolites
Clupanodonoyl-CoA; Coenzyme A; DG(15:0/22:0/0:0); Dihydroxyacetone phosphate; Docosanoyl-CoA; Glycerol 3-phosphate; Hydrogen Ion; LPA(15:0/0:0); NAD; NADH; PA(15:0/22:0); Pentadecanoyl-CoA; Phosphate; TG(15:0/22:0/22:5(7Z,10Z,13Z,16Z,19Z)); Water

Description
A triglyceride (TG, triacylglycerol, TAG, or triacylglyceride) is an ester derived from glycerol and three fatty acids. Triglycerides are the main constituents of body fat in humans and other animals, as well as vegetable fat. They are also present in the blood to enable the bidirectional transference of adipose fat and blood glucose from the liver, and are a major component of human skin oils. (Wikipedia) De novo biosynthesis of triglycerides is also known as the phosphatidic acid pathway, and it is mainly associated with the liver and adipose tissue. All membrane-localized enzymes are coloured dark green in the image. First, dihydroxyacetone phosphate (or glycerone phosphate) from glycolysis is used by the cytosolic enzyme glycerol-3-phosphate dehydrogenase [NAD(+)] to synthesize sn-glycerol 3-phosphate. Second, the mitochondrial outer membrane enzyme glycerol-3-phosphate acyltransferase esterifies an acyl-group to the sn-1 position of sn-glycerol 3-phosphate to form 1-acyl-sn-glycerol 3-phosphate (lysophosphatidic acid or LPA). The next three steps are localized to the endoplasmic reticulum membrane. The enzyme 1-acyl-sn-glycerol-3-phosphate acyltransferase converts LPA into phosphatidic acid (1,2-diacyl-sn-glycerol 3-phosphate) by esterifying an acyl-group to the sn-2 position of the glycerol backbone. Next, magnesium-dependent phosphatidate phosphatase catalyzes the conversion of phosphatidic acid into diacylglycerol. Last, the enzyme diacylglycerol O-acyltransferase synthesizes triacylglycerol from diacylglycerol and a fatty acyl-CoA.

References
PMID 18238778, PMID 21873652, PMID 16214399, PMID 8944226, PMID 24549054, PMID 7772607, PMID 14702039, PMID 17974005

Pathway: De Novo Triacylglycerol Biosynthesis TG(15:0/22:0/22:5(7Z,10Z,13Z,16Z,19Z)) (SMP0017073, PW017948)